GCA_900447045.1 (dienerlab/2026_strain_course): adipate degradation
Organism: an organism or community that the file does not name
54 reactions and 4 genes.

1. Succinate:CoA ligase (ADP-forming), EC 6.2.1.5
   ATP + CoA + Succinate <=> Phosphate + ADP + Succinyl-CoA  (cytosol)

2. Succinyl-CoA:acetyl-CoA C-acyltransferase, EC 2.3.1.16, 2.3.1.9
   CoA + 3-Oxoadipyl-CoA => Acetyl-CoA + Succinyl-CoA  (cytosol)
   Genes: UAWH01000005_1_239

3. Propanoyl-CoA:(acceptor) 2,3-oxidoreductase, EC 1.3.8.1
   2 H+ + FAD + Propionyl-CoA => Acrylyl-CoA + FADH2  (cytosol)
   Genes: UAWH01000014_1_135

4. 3-Hydroxypropionyl-CoA hydro-lyase, EC 4.2.1.116
   3-Hydroxypropanoyl-CoA <=> H2O + Acrylyl-CoA  (cytosol)
   Genes: UAWH01000014_1_134

5. Palmitoyl-CoA:oxygen 2-oxidoreductase, EC 1.3.8.7
   H+ + FAD + Palmitoyl-CoA => FADH2 + (2E)-Hexadecenoyl-CoA  (cytosol)
   Genes: UAWH01000014_1_135

6. (S)-3-Hydroxyhexadecanoyl-CoA hydro-lyase, EC 4.2.1.74
   (S)-3-Hydroxyhexadecanoyl-CoA <=> H2O + (2E)-Hexadecenoyl-CoA  (cytosol)
   Genes: UAWH01000014_1_134

7. (S)-3-Hydroxybutanoyl-CoA:NAD+ oxidoreductase, EC 1.1.1.35
   NAD + (S)-3-Hydroxybutyryl-CoA <=> H+ + NADH + Acetoacetyl-CoA  (cytosol)
   Genes: UAWH01000014_1_138

8. Itaconate:CoA ligase (ADP-forming), EC 6.2.1.5
   H+ + ATP + CoA + Itaconate <=> Phosphate + ADP + Itaconyl-CoA  (cytosol)

9. Octanoyl-CoA:oxygen 2-oxidoreductase, EC 1.3.8.7
   H+ + FAD + Octanoyl-CoA <=> FADH2 + (2E)-Octenoyl-CoA  (cytosol)
   Genes: UAWH01000014_1_135

10. (S)-Hydroxyoctanoyl-CoA hydro-lyase, EC 4.2.1.74
   (S)-Hydroxyoctanoyl-CoA <=> H2O + (2E)-Octenoyl-CoA  (cytosol)
   Genes: UAWH01000014_1_134

11. Lauroyl-CoA:(acceptor) 2,3-oxidoreductase, EC 1.3.8.7
   H+ + FAD + Lauroyl-CoA <=> FADH2 + (2E)-Dodecenoyl-CoA  (cytosol)
   Genes: UAWH01000014_1_135

12. (S)-3-Hydroxydodecanoyl-CoA hydro-lyase, EC 4.2.1.74
   (S)-3-Hydroxydodecanoyl-CoA <=> H2O + (2E)-Dodecenoyl-CoA  (cytosol)
   Genes: UAWH01000014_1_134

13. Tetradecanoyl-CoA:(acceptor) 2,3-oxidoreductase, EC 1.3.8.7
   H+ + FAD + Myristoyl-CoA <=> FADH2 + (2E)-Tetradecenoyl-CoA  (cytosol)
   Genes: UAWH01000014_1_135

14. (S)-3-Hydroxytetradecanoyl-CoA hydro-lyase, EC 4.2.1.74
   (S)-3-Hydroxytetradecanoyl-CoA <=> H2O + (2E)-Tetradecenoyl-CoA  (cytosol)
   Genes: UAWH01000014_1_134

15. 3-Methylbutanoyl-CoA:(acceptor) 2,3-oxidoreductase, EC 1.3.8.4
   H+ + FAD + Isovaleryl-CoA => FADH2 + Dimethylacryloyl-CoA  (cytosol)
   Genes: UAWH01000014_1_135

16. 3-Hydroxyisopentyl-CoA hydro-lyase, EC 4.2.1.17
   3-Hydroxyisovaleryl-CoA <=> H2O + H+ + Dimethylacryloyl-CoA  (cytosol)
   Genes: UAWH01000014_1_134

17. (2S,3S)-3-Hydroxy-2-methylbutanoyl-CoA hydro-liase, EC 4.2.1.150
   2-methyl-3-hydroxy-butyryl-CoA <=> H2O + Tiglyl-CoA  (cytosol)
   Genes: UAWH01000014_1_134

18. Enoyl-CoA-hydratase-1, EC 4.2.1.17
   H2O + H+ + Tiglyl-CoA <=> 3-Hydroxy-2-methyl-butyryl-CoA  (cytosol)
   Genes: UAWH01000014_1_134

19. (S)-3-Hydroxyisobutyryl-CoA hydro-lyase, EC 4.2.1.150
   H2O + Methacrylyl-CoA <=> (S)-3-Hydroxyisobutyryl-CoA  (cytosol)
   Genes: UAWH01000014_1_134

20. (S)-3-Hydroxyhexadecanoyl-CoA:NAD+ oxidoreductase, EC 1.1.1.35
   NAD + (S)-3-Hydroxyhexadecanoyl-CoA <=> H+ + NADH + 3-Oxopalmitoyl-CoA  (cytosol)
   Genes: UAWH01000014_1_138

21. (S)-3-Hydroxydodecanoyl-CoA:NAD+ oxidoreductase, EC 1.1.1.35
   NAD + (S)-3-Hydroxydodecanoyl-CoA <=> H+ + NADH + 3-Oxododecanoyl-CoA  (cytosol)
   Genes: UAWH01000014_1_138

22. (S)-Hydroxydecanoyl-CoA:NAD+ oxidoreductase, EC 1.1.1.35
   NAD + (S)-Hydroxydecanoyl-CoA <=> H+ + NADH + 3-Oxodecanoyl-CoA  (cytosol)
   Genes: UAWH01000014_1_138

23. (S)-Hydroxydecanoyl-CoA hydro-lyase, EC 4.2.1.74
   (S)-Hydroxydecanoyl-CoA <=> H2O + (2E)-Decenoyl-CoA  (cytosol)
   Genes: UAWH01000014_1_134

24. Decanoyl-CoA:(acceptor) 2,3-oxidoreductase, EC 1.3.8.7
   H+ + FAD + Decanoyl-CoA <=> FADH2 + (2E)-Decenoyl-CoA  (cytosol)
   Genes: UAWH01000014_1_135

25. (S)-Hydroxyoctanoyl-CoA:NAD+ oxidoreductase, EC 1.1.1.35
   NAD + (S)-Hydroxyoctanoyl-CoA <=> H+ + NADH + 3-Oxooctanoyl-CoA  (cytosol)
   Genes: UAWH01000014_1_138

26. (S)-Hydroxyhexanoyl-CoA:NAD+ oxidoreductase, EC 1.1.1.35
   NAD + (S)-Hydroxyhexanoyl-CoA <=> H+ + NADH + 3-Oxohexanoyl-CoA  (cytosol)
   Genes: UAWH01000014_1_138

27. (S)-Hydroxyhexanoyl-CoA hydro-lyase, EC 4.2.1.74
   (S)-Hydroxyhexanoyl-CoA <=> H2O + (2E)-Hexenoyl-CoA  (cytosol)
   Genes: UAWH01000014_1_134

28. Hexanoyl-CoA:(acceptor) 2,3-oxidoreductase, EC 1.3.8.1
   H+ + FAD + Hexanoyl-CoA <=> FADH2 + (2E)-Hexenoyl-CoA  (cytosol)
   Genes: UAWH01000014_1_135

29. 3alpha,7alpha,24-trihydroxy-5beta-cholestanoyl-CoA:NAD+ oxidoreductase, EC 1.1.1.35
   NAD + 3alpha,7alpha,24-Trihydroxy-5beta-cholestanoyl-CoA <=> H+ + NADH + 3alpha,7alpha-Dihydroxy-5beta-24-oxocholestanoyl-CoA  (cytosol)
   Genes: UAWH01000014_1_138

30. 3alpha,7alpha,12alpha,24-tetrahydroxy-5beta-cholestanoyl-CoA:NAD+ oxidoreductase, EC 1.1.1.35
   NAD + 3alpha,7alpha,12alpha,24-Tetrahydroxy-5beta-cholestanoyl-CoA <=> H+ + NADH + 3alpha,7alpha,12alpha-Trihydroxy-5beta-24-oxocholestanoyl-CoA  (cytosol)
   Genes: UAWH01000014_1_138

31. 3alpha,7alpha,12alpha,24-tetrahydroxy-5beta-cholestanoyl-CoA:NAD+ oxidoreductase, EC 1.1.1.35
   NAD + (24R,25R)-3alpha,7alpha,12alpha,24-Tetrahydroxy-5beta-cholestan-26- oyl-CoA <=> H+ + NADH + 3alpha,7alpha,12alpha-Trihydroxy-5beta-24-oxocholestanoyl-CoA  (cytosol)
   Genes: UAWH01000014_1_138

32. (3S)-3-Hydroxyacyl-CoA:NAD+ oxidoreductase, EC 1.1.1.35
   NAD + (Hydroxymethylphenyl)succinyl-CoA <=> H+ + NADH + Benzoylsuccinyl-CoA  (cytosol)
   Genes: UAWH01000014_1_138

33. cis-2-Methyl-5-isopropylhexa-2,5-dienoyl-CoA hydro-lyase, EC 4.2.1.17
   H2O + cis-2-Methyl-5-isopropylhexa-2,5-dienoyl-CoA <=> 3-Hydroxy-2,6-dimethyl-5-methylene-heptanoyl-CoA  (cytosol)
   Genes: UAWH01000014_1_134

34. trans-2-Methyl-5-isopropylhexa-2,5-dienoyl-CoA hydro-lyase, EC 4.2.1.17
   H2O + trans-2-Methyl-5-isopropylhexa-2,5-dienoyl-CoA <=> 3-Hydroxy-2,6-dimethyl-5-methylene-heptanoyl-CoA  (cytosol)
   Genes: UAWH01000014_1_134

35. (S)-3-hydroxyacyl-CoA:NAD+ oxidoreductase, EC 1.1.1.35
   H+ + NADH + 3-Oxoadipyl-CoA => NAD + (3S)-3-Hydroxyadipyl-CoA  (cytosol)
   Genes: UAWH01000014_1_138

36. (3S)-3-hydroxyacyl-CoA hydro-lyase, EC 4.2.1.17
   H2O + 5-Carboxy-2-pentenoyl-CoA <=> H+ + (3S)-3-Hydroxyadipyl-CoA  (cytosol)
   Genes: UAWH01000014_1_134

37. (3S)-3-Hydroxyacyl-CoA:NAD+ oxidoreductase, EC 1.1.1.35
   NAD + (S)-3-Hydroxyacyl-CoA <=> H+ + NADH + 3-Oxoacyl-CoA  (cytosol)
   Genes: UAWH01000014_1_138

38. (3S)-3-Hydroxyacyl-CoA hydro-lyase, EC 4.2.1.74
   (S)-3-Hydroxyacyl-CoA <=> H2O + trans-2-Enoyl-CoA  (cytosol)
   Genes: UAWH01000014_1_134

39. (3R)-3-Hydroxyacyl-CoA hydro-lyase, EC 4.2.1.17
   (R)-3-Hydroxyacyl-CoA <=> H2O + cis-2,3-Dehydroacyl-CoA  (cytosol)
   Genes: UAWH01000014_1_134

40. Propanoyl-CoA:(acceptor) 2,3-oxidoreductase, EC 1.3.8.7
   2 H+ + Propionyl-CoA + Electron-transferring flavoprotein => Acrylyl-CoA + Reduced electron-transferring flavoprotein  (cytosol)
   Genes: UAWH01000014_1_135

41. (S)-3-Hydroxytetradecanoyl-CoA:NAD+ oxidoreductase, EC 1.1.1.35
   H+ + NADH + 3-Oxotetradecanoyl-CoA => NAD + (S)-3-Hydroxytetradecanoyl-CoA  (cytosol)
   Genes: UAWH01000014_1_138

42. rxn07679, EC 4.2.1.74
   3-Hydroxy-OPC8-CoA <=> H2O + trans-2-Enoyl-OPC8-CoA  (cytosol)
   Genes: UAWH01000014_1_134

43. rxn07680, EC 1.1.1.35
   NAD + 3-Hydroxy-OPC8-CoA <=> H+ + NADH + 3-Oxo-OPC8-CoA  (cytosol)
   Genes: UAWH01000014_1_138

44. rxn07683, EC 4.2.1.74
   3-Hydroxy-OPC6-CoA <=> H2O + trans-2-Enoyl-OPC6-CoA  (cytosol)
   Genes: UAWH01000014_1_134

45. rxn07684, EC 1.1.1.35
   NAD + 3-Hydroxy-OPC6-CoA <=> H+ + NADH + 3-Oxo-OPC6-CoA  (cytosol)
   Genes: UAWH01000014_1_138

46. rxn07687, EC 4.2.1.74
   3-Hydroxy-OPC4-CoA <=> H2O + trans-2-Enoyl-OPC4-CoA  (cytosol)
   Genes: UAWH01000014_1_134

47. rxn07688, EC 1.1.1.35
   NAD + 3-Hydroxy-OPC4-CoA <=> H+ + NADH + 3-Oxo-OPC4-CoA  (cytosol)
   Genes: UAWH01000014_1_138

48. 3-hydroxy-5-methylhex-4-enoyl-CoA hydro-lyase, EC 4.2.1.17
   H2O + (2E)-5-Methylhexa-2,4-dienoyl-CoA <=> 3-Hydroxy-5-methylhex-4-enoyl-CoA  (cytosol)
   Genes: UAWH01000014_1_134

49. 3-hydroxy-5-methylhex-4-enoyl-CoA:NAD+ oxidoreductase, EC 1.1.1.35
   NAD + 3-Hydroxy-5-methylhex-4-enoyl-CoA <=> H+ + NADH + 5-Methyl-3-oxo-4-hexenoyl-CoA  (cytosol)
   Genes: UAWH01000014_1_138

50. acyl-CoA dehydrogenase (octadecanoyl-CoA), EC 1.3.8.7
   2 H+ + FAD + strcoa => FADH2 + (2E)-Octadecenoyl-CoA  (cytosol)
   Genes: UAWH01000014_1_135

51. 3-hydroxyacyl-CoA dehydratase (3-hydroxyoctadecanoyl-CoA), EC 4.2.1.17
   (S)-3-Hydroxyoctadecanoyl-CoA <=> H2O + (2E)-Octadecenoyl-CoA  (cytosol)
   Genes: UAWH01000014_1_134

52. 3-hydroxyacyl-CoA dehydrogenase (3-oxooctadecanoyl-CoA), EC 1.1.1.35
   NAD + (S)-3-Hydroxyoctadecanoyl-CoA => H+ + NADH + 3-Oxostearoyl-CoA  (cytosol)
   Genes: UAWH01000014_1_138

53. Enoyl-CoA hydratase, EC 4.2.1.17
   H2O + H+ + Methacrylyl-CoA <=> 3-Hydroxyisobutyryl-CoA  (cytosol)
   Genes: UAWH01000014_1_134

54. 3-Hydroxy-2-methylpropanoate:NAD+ oxidoreductase, EC 1.1.1.35
   NAD + (2R)-3-hydroxy-2-methylpropanoate <=> H+ + NADH + (2S)-2-methyl-3-oxopropanoate  (cytosol)
   Genes: UAWH01000014_1_138